Nucleotide metabolism - Pseudoclavibacter triregionum
KEGG pathway psev01232
Organism: Pseudoclavibacter triregionum (Prokaryotes > Bacteria > Actinomycetota > Pseudoclavibacter)
Derived from the reference map by orthology, which does not show that the pathway is active here.
Class: Pathway map

[Deoxyribonucleotide biosynthesis, ADP/GDP/CDP/UDP => dATP/dGTP/dCTP/dUTP (module M00053, complete in this genome)]
1) ADP => dADP. dADP + Thioredoxin disulfide + H2O <=> Thioredoxin + ADP (R02017, EC 1.17.4.1). Catalysed by ribonucleoside-diphosphate reductase alpha chain: nrdE1 (USB125703_00231); ribonucleoside-diphosphate reductase beta chain: nrdF2 (USB125703_00230).
2) dADP <=> dATP. ATP + dADP <=> ADP + dATP (R01137, EC 2.7.4.6). Catalysed by nucleoside-diphosphate kinase: ndkA (USB125703_00062).
3) New starting compound: GDP => dGDP. dGDP + Thioredoxin disulfide + H2O <=> GDP + Thioredoxin (R02019, EC 1.17.4.1). Catalysed by ribonucleoside-diphosphate reductase alpha chain: nrdE1; ribonucleoside-diphosphate reductase beta chain: nrdF2.
4) dGDP <=> dGTP. ATP + dGDP <=> ADP + dGTP (R01857, EC 2.7.4.6). Catalysed by nucleoside-diphosphate kinase: ndkA.
5) New starting compound: CDP => dCDP. dCDP + Thioredoxin disulfide + H2O <=> Thioredoxin + CDP (R02024, EC 1.17.4.1). Catalysed by ribonucleoside-diphosphate reductase alpha chain: nrdE1; ribonucleoside-diphosphate reductase beta chain: nrdF2.
6) dCDP <=> dCTP. ATP + dCDP <=> ADP + dCTP (R02326, EC 2.7.4.6). Catalysed by nucleoside-diphosphate kinase: ndkA.
7) New starting compound: UDP <=> dUDP. dUDP + Thioredoxin disulfide + H2O <=> Thioredoxin + UDP (R02018, EC 1.17.4.1). Catalysed by ribonucleoside-diphosphate reductase alpha chain: nrdE1; ribonucleoside-diphosphate reductase beta chain: nrdF2.
8) dUDP <=> dUTP. ATP + dUDP <=> ADP + dUTP (R02331, EC 2.7.4.6). Catalysed by nucleoside-diphosphate kinase: ndkA.

[Pyrimidine deoxyribonucleotide biosynthesis, UDP => dTTP (module M00938, complete in this genome)]
1) UDP <=> dUDP. Reaction R02018 (nrdE1, nrdF2), as in step 7 of module M00053.
2) dUDP <=> dUTP. Reaction R02331 (ndkA), as in step 8 of module M00053.
3) dUTP => dUMP. dUTP + H2O <=> dUMP + Diphosphate (R02100, EC 3.6.1.23). Catalysed by dUTP diphosphatase: dut (USB125703_01733).
4) dUMP => dTMP. 5,10-Methylenetetrahydrofolate + dUMP + NADPH + H+ <=> Tetrahydrofolate + dTMP + NADP+ (R06613, EC 2.1.1.148). Catalysed by thymidylate synthase (FAD): thyX (USB125703_01631).
5) dTMP => dTDP. ATP + dTMP <=> ADP + dTDP (R02094, EC 2.7.4.9). Catalysed by dTMP kinase: tmk (USB125703_00955).
6) dTDP <=> dTTP. ATP + dTDP <=> ADP + dTTP (R02093, EC 2.7.4.6). Catalysed by nucleoside-diphosphate kinase: ndkA.

[Guanine ribonucleotide biosynthesis, IMP => GDP,GTP (module M00050, complete in this genome)]
1) IMP => Xanthosine 5'-phosphate. IMP + NAD+ + H2O <=> Xanthosine 5'-phosphate + NADH + H+ (R01130, EC 1.1.1.205). Catalysed by IMP dehydrogenase: guaB (USB125703_00368).
2) Xanthosine 5'-phosphate => GMP. ATP + Xanthosine 5'-phosphate + Ammonia <=> AMP + Diphosphate + GMP (R01230, EC 6.3.5.2). Catalysed by GMP synthase (glutamine-hydrolysing): guaA_1 (USB125703_00359), guaA_2 (USB125703_00959). Alternatively: ATP + Xanthosine 5'-phosphate + L-Glutamine + H2O <=> AMP + Diphosphate + GMP + L-Glutamate (R01231, EC 6.3.5.2). Catalysed by GMP synthase (glutamine-hydrolysing): guaA_1, guaA_2.
3) GMP <=> GDP. ATP + GMP <=> ADP + GDP (R00332, EC 2.7.4.8). Catalysed by guanylate kinase: gmk (USB125703_01795).
4) GDP <=> GTP. ATP + GDP <=> ADP + GTP (R00330, EC 2.7.4.6). Catalysed by nucleoside-diphosphate kinase: ndkA.

[Pyrimidine ribonucleotide biosynthesis, UMP => UDP/UTP,CDP/CTP (module M00052, complete in this genome)]
1) UMP <=> UDP. ATP + UMP <=> ADP + UDP (R00158, EC 2.7.4.22). Catalysed by uridylate kinase: pyrH (USB125703_00200).
2) UDP <=> UTP. ATP + UDP <=> ADP + UTP (R00156, EC 2.7.4.6). Catalysed by nucleoside-diphosphate kinase: ndkA.
3) UTP => CTP. ATP + UTP + Ammonia <=> ADP + Orthophosphate + CTP (R00571, EC 6.3.4.2). Catalysed by CTP synthase: pyrG (USB125703_02083). Alternatively: ATP + UTP + L-Glutamine + H2O <=> ADP + Orthophosphate + CTP + L-Glutamate (R00573, EC 6.3.4.2). Catalysed by CTP synthase: pyrG.
4) CTP <=> CDP. ATP + CDP <=> ADP + CTP (R00570, EC 2.7.4.6). Catalysed by nucleoside-diphosphate kinase: ndkA.

[Adenine ribonucleotide biosynthesis, IMP => ADP,ATP (module M00049, complete in this genome)]
1) IMP => N6-(1,2-Dicarboxyethyl)-AMP. GTP + IMP + L-Aspartate <=> GDP + Orthophosphate + N6-(1,2-Dicarboxyethyl)-AMP (R01135, EC 6.3.4.4). Catalysed by adenylosuccinate synthase: purA (USB125703_00610).
2) N6-(1,2-Dicarboxyethyl)-AMP => AMP. N6-(1,2-Dicarboxyethyl)-AMP <=> Fumarate + AMP (R01083, EC 4.3.2.2). Catalysed by adenylosuccinate lyase: purB (USB125703_00679).
3) AMP <=> ADP. ATP + AMP <=> 2 ADP (R00127, EC 2.7.4.3). Catalysed by adenylate kinase: adk (USB125703_00416).
4) ADP <=> ATP. ATP + NDP <=> ADP + Nucleoside triphosphate (R00331, EC 2.7.4.6). Catalysed by nucleoside-diphosphate kinase: ndkA.

[Adenine ribonucleotide degradation, AMP => Urate (module M00958, partly present)]
1) AMP => IMP. Reaction R00181. No gene is listed for this step.
2) IMP => Inosine. IMP + H2O <=> Inosine + Orthophosphate (R01126, EC 3.1.3.5). Catalysed by 5'-nucleotidase: yhcR (USB125703_00518).
3) From the substrate of step 1: AMP => Adenosine. AMP + H2O <=> Adenosine + Orthophosphate (R00183, EC 3.1.3.5). Catalysed by 5'-nucleotidase: yhcR.
4) Adenosine => Inosine. Adenosine + H2O <=> Inosine + Ammonia (R01560, EC 3.5.4.4). Catalysed by adenosine deaminase: add (USB125703_01011).
5) Inosine <=> Hypoxanthine. Inosine + Orthophosphate <=> Hypoxanthine + alpha-D-Ribose 1-phosphate (R01863, EC 2.4.2.1). Catalysed by purine-nucleoside phosphorylase: punA (USB125703_01014).
6) Hypoxanthine => Xanthine. Reaction R01768 or R01769. No gene is listed for this step.
7) Xanthine => Urate. Reaction R02103 or R02107. No gene is listed for this step.

[Guanine ribonucleotide degradation, GMP => Urate (module M00959, partly present)]
1) GMP => Guanosine. GMP + H2O <=> Guanosine + Orthophosphate (R01227, EC 3.1.3.5). Catalysed by 5'-nucleotidase: yhcR.
2) Guanosine <=> Guanine. Guanosine + Orthophosphate <=> Guanine + alpha-D-Ribose 1-phosphate (R02147, EC 2.4.2.1). Catalysed by purine-nucleoside phosphorylase: punA.
3) Guanine => Xanthine. Reaction R01676. No gene is listed for this step.
4) Xanthine => Urate. Reaction R02103 or R02107. No gene is listed for this step.

[Further reactions]
* Adenine <=> AMP. AMP + Diphosphate <=> Adenine + 5-Phospho-alpha-D-ribose 1-diphosphate (R00190, EC 2.4.2.7). Catalysed by adenine phosphoribosyltransferase: apt (USB125703_01682).
* Hypoxanthine => IMP. IMP + Diphosphate <=> Hypoxanthine + 5-Phospho-alpha-D-ribose 1-diphosphate (R01132, EC 2.4.2.8). Catalysed by hypoxanthine phosphoribosyltransferase: hpt (USB125703_00540).
* GMP => IMP. IMP + Ammonia + NADP+ <=> GMP + NADPH + H+ (R01134, EC 1.7.1.7). Catalysed by GMP reductase: guaB1 (USB125703_01541).
* dGTP => Deoxyguanosine. dGTP + H2O <=> Deoxyguanosine + Triphosphate (R01856, EC 3.1.5.1). Catalysed by dGTPase: dgt (USB125703_01652).
* dGMP => Deoxyguanosine. dGMP + H2O <=> Deoxyguanosine + Orthophosphate (R01968, EC 3.1.3.5). Catalysed by 5'-nucleotidase: yhcR.
* Deoxyguanosine <=> Guanine. Deoxyguanosine + Orthophosphate <=> Guanine + 2-Deoxy-D-ribose 1-phosphate (R01969, EC 2.4.2.1). Catalysed by purine-nucleoside phosphorylase: punA.
* Guanine => GMP. GMP + Diphosphate <=> Guanine + 5-Phospho-alpha-D-ribose 1-diphosphate (R01229, EC 2.4.2.8). Catalysed by hypoxanthine phosphoribosyltransferase: hpt.
* dGMP <=> dGDP. ATP + dGMP <=> ADP + dGDP (R02090, EC 2.7.4.8). Catalysed by guanylate kinase: gmk.
* Uracil => UMP. UMP + Diphosphate <=> Uracil + 5-Phospho-alpha-D-ribose 1-diphosphate (R00966, EC 2.4.2.9). Catalysed by uracil phosphoribosyltransferase: upp (USB125703_00852); pyrimidine operon attenuation protein / uracil phosphoribosyltransferase: pyrR (USB125703_01788).
* UMP => Uridine. UMP + H2O <=> Uridine + Orthophosphate (R00963, EC 3.1.3.5). Catalysed by 5'-nucleotidase: yhcR.
* CMP => Cytidine. CMP + H2O <=> Cytidine + Orthophosphate (R00511, EC 3.1.3.5). Catalysed by 5'-nucleotidase: yhcR.
* CMP <=> CDP. ATP + CMP <=> ADP + CDP (R00512, EC 2.7.4.25). Catalysed by CMP/dCMP kinase: cmk (USB125703_02073).
* Cytidine => Uridine. Cytidine + H2O <=> Uridine + Ammonia (R01878, EC 3.5.4.5). Catalysed by cytidine deaminase: cdd (USB125703_01008).
* dUMP => dUDP. ATP + dUMP <=> ADP + dUDP (R02098, EC 2.7.4.9). Catalysed by dTMP kinase: tmk.
* dUMP => Deoxyuridine. dUMP + H2O <=> Deoxyuridine + Orthophosphate (R02102, EC 3.1.3.5). Catalysed by 5'-nucleotidase: yhcR.
* Deoxyuridine => dUMP. ATP + Deoxyuridine <=> ADP + dUMP (R02099, EC 2.7.1.21). Catalysed by thymidine kinase: tdk (USB125703_00940).
* dCMP => Deoxycytidine. dCMP + H2O <=> Deoxycytidine + Orthophosphate (R01664, EC 3.1.3.5). Catalysed by 5'-nucleotidase: yhcR.
* dCMP <=> dCDP. ATP + dCMP <=> ADP + dCDP (R01665, EC 2.7.4.25). Catalysed by CMP/dCMP kinase: cmk.
* Deoxycytidine => Deoxyuridine. Deoxycytidine + H2O <=> Deoxyuridine + Ammonia (R02485, EC 3.5.4.5). Catalysed by cytidine deaminase: cdd.
* dCTP => dUTP. dCTP + H2O <=> dUTP + Ammonia (R02325, EC 3.5.4.13). Catalysed by dCTP deaminase: dcd (USB125703_00655).
* dTMP => Thymidine. dTMP + H2O <=> Thymidine + Orthophosphate (R01569, EC 3.1.3.5). Catalysed by 5'-nucleotidase: yhcR.
* Thymidine => dTMP. ATP + Thymidine <=> ADP + dTMP (R01567, EC 2.7.1.21). Catalysed by thymidine kinase: tdk.
* Thymidine <=> Thymine. Thymidine + Orthophosphate <=> Thymine + 2-Deoxy-D-ribose 1-phosphate (R01570, EC 2.4.2.4). Catalysed by thymidine phosphorylase: deoA (USB125703_01009).
* dTTP => dTMP. dTTP + H2O <=> dTMP + Diphosphate (R11323, EC 3.6.1.-). Catalysed by nucleoside triphosphate pyrophosphatase: USB125703_01023.
* Adenosine <=> Adenine. Adenosine + Orthophosphate <=> Adenine + alpha-D-Ribose 1-phosphate (R01561, EC 2.4.2.1). Catalysed by purine-nucleoside phosphorylase: punA.
* Xanthine => Xanthosine 5'-phosphate. Xanthosine 5'-phosphate + Diphosphate <=> Xanthine + 5-Phospho-alpha-D-ribose 1-diphosphate (R02142, EC 2.4.2.8). Catalysed by hypoxanthine phosphoribosyltransferase: hpt.
* Xanthosine 5'-phosphate => Xanthosine. Xanthosine 5'-phosphate + H2O <=> Xanthosine + Orthophosphate (R02719, EC 3.1.3.5). Catalysed by 5'-nucleotidase: yhcR.
* Xanthosine <=> Xanthine. Xanthosine + Orthophosphate <=> Xanthine + alpha-D-Ribose 1-phosphate (R02297, EC 2.4.2.1). Catalysed by purine-nucleoside phosphorylase: punA.
* UTP => UMP. UTP + H2O <=> UMP + Diphosphate (R00662, EC 3.6.1.-). Catalysed by nucleoside triphosphate pyrophosphatase: USB125703_01023.
* CTP => CMP. CTP + H2O <=> CMP + Diphosphate (R00515, EC 3.6.1.-). Catalysed by nucleoside triphosphate pyrophosphatase: USB125703_01023.
* XTP => Xanthosine 5'-phosphate. XTP + H2O <=> Xanthosine 5'-phosphate + Diphosphate (R02720, EC 3.6.1.66). Catalysed by XTP/dITP diphosphohydrolase: USB125703_01506.
* dIDP <=> dITP. ATP + dIDP <=> ADP + dITP (R03530, EC 2.7.4.6). Catalysed by nucleoside-diphosphate kinase: ndkA.
* dITP => 2'-Deoxyinosine 5'-phosphate. dITP + H2O <=> 2'-Deoxyinosine 5'-phosphate + Diphosphate (R03531, EC 3.6.1.66). Catalysed by XTP/dITP diphosphohydrolase: USB125703_01506.
* 2'-Deoxyinosine 5'-phosphate => Deoxyinosine. 2'-Deoxyinosine 5'-phosphate + H2O <=> Deoxyinosine + Orthophosphate (R12958, EC 3.1.3.5). Catalysed by 5'-nucleotidase: yhcR.
* Deoxyinosine <=> Hypoxanthine. Deoxyinosine + Orthophosphate <=> Hypoxanthine + 2-Deoxy-D-ribose 1-phosphate (R02748, EC 2.4.2.1). Catalysed by purine-nucleoside phosphorylase: punA.
* IDP <=> ITP. ATP + IDP <=> ADP + ITP (R00722, EC 2.7.4.6). Catalysed by nucleoside-diphosphate kinase: ndkA.
* dAMP <=> dADP. ATP + dAMP <=> ADP + dADP (R01547, EC 2.7.4.3). Catalysed by adenylate kinase: adk.
* dAMP => Deoxyadenosine. dAMP + H2O <=> Deoxyadenosine + Orthophosphate (R02088, EC 3.1.3.5). Catalysed by 5'-nucleotidase: yhcR.
* Deoxyadenosine => Deoxyinosine. Deoxyadenosine + H2O <=> Deoxyinosine + Ammonia (R02556, EC 3.5.4.4). Catalysed by adenosine deaminase: add.
* Deoxyadenosine <=> Adenine. Deoxyadenosine + Orthophosphate <=> Adenine + 2-Deoxy-D-ribose 1-phosphate (R02557, EC 2.4.2.1). Catalysed by purine-nucleoside phosphorylase: punA.

[Modules complete in this genome]
* Adenine ribonucleotide biosynthesis, IMP => ADP,ATP (M00049)
* Guanine ribonucleotide biosynthesis, IMP => GDP,GTP (M00050)
* Pyrimidine ribonucleotide biosynthesis, UMP => UDP/UTP,CDP/CTP (M00052)
* Deoxyribonucleotide biosynthesis, ADP/GDP/CDP/UDP => dATP/dGTP/dCTP/dUTP (M00053)
* Pyrimidine deoxyribonucleotide biosynthesis, UDP => dTTP (M00938)
